One subsystem of 679197.3 (emmamglass/ProbioticsAndWomensHealth), a genome-scale metabolic model of Segniliparus rugosus ATCC BAA-974: 17 reactions and 23 genes.
The model file names no subsystems; reactions are grouped by the subsystem or pathway that their identifiers have in BiGG, VMH, KEGG or MetaCyc, so a group may be only a fragment of its pathway.
Gene identifiers with a prefix, such as msu:MS0133, appear to be sequence matches in KEGG and can belong to other species.

- Shikimate + NADP <=> 3-Dehydroshikimate + NADPH + H+ in the cytosol. Shikimate 5-Dehydrogenase (EC 1.1.1.25, 1.1.1.282), encoded by msu:MS0133.
- 5-Dehydroquinate <=> H2O + 3-Dehydroshikimate in the cytosol. 3-DEHYDROQUINATE-DEHYDRATASE-RXN (EC 4.2.1.10), encoded by srt:Srot_1873.
- ATP + Shikimate <=> 3-phosphoshikimate + ADP + H+ in the cytosol. ATP:shikimate 3-phosphotransferase (EC 2.7.1.71), encoded by srt:Srot_1923 or cchv:BTM20_04055.
- Phosphoenolpyruvate + 3-phosphoshikimate => Phosphate + 5-O--1-Carboxyvinyl-3-phosphoshikimate in the cytosol. 3-Phosphoshikimate 1-Carboxyvinyltransferase (EC 2.5.1.19), encoded by srt:Srot_2199.
- 5-O--1-Carboxyvinyl-3-phosphoshikimate => Phosphate + Chorismate in the cytosol. Chorismate Synthase (EC 4.2.3.5), encoded by srt:Srot_1924.
- Chorismate => Prephenate in the cytosol. Chorismate Mutase (EC 5.4.99.5), encoded by srt:Srot_2634.
- Prephenate + H+ => Phenylpyruvate + H2O + CO2 in the cytosol. Prephenate Dehydratase (EC 4.2.1.51, 4.2.1.91), encoded by srt:Srot_0313 or salu:DC74_6424 or mye:AB431_16090 or sfd:USDA257_c22150.
- NAD + Prephenate => p-hydroxyphenylpyruvate + NADH + CO2 in the cytosol. Prephenate Dehydrogenase (EC 1.3.1.12), encoded by srt:Srot_0540 or tpz:Tph_c09520.
- L-Glutamine + Chorismate => Pyruvate + L-Glutamate + H+ + Anthranilate in the cytosol. ANS (EC 4.1.3.27), encoded by srt:Srot_0457.
- Anthranilate + PRPP => PPi + N-5-phosphoribosyl-anthranilate + H+ in the cytosol. ANPRT (EC 2.4.2.18), encoded by srt:Srot_1063 or daa:AKL17_1428.
- NH3 + Chorismate => H2O + Pyruvate + H+ + Anthranilate in the cytosol. Chorismate Pyruvate-Lyase (Amino-Accepting; Anthranilate-Forming) (EC 4.1.3.27), encoded by srt:Srot_0457.
- Pretyrosine + H+ => L-Phenylalanine + H2O + CO2 in the cytosol. L-Arogenate hydro-lyase (decarboxylating) (EC 4.2.1.51, 4.2.1.91), encoded by srt:Srot_0313 or salu:DC74_6424 or mye:AB431_16090 or sfd:USDA257_c22150.
- H2O + Phosphoenolpyruvate + D-Erythrose4-phosphate => DAHP + Phosphate in the cytosol. Dahpsyn-Rxn.N (EC 2.5.1.54, 4.1.2.15), encoded by sacg:FDZ84_20980 or srt:Srot_1070 or mche:BB28_01455.
- DAHP => Phosphate + 5-Dehydroquinate in the cytosol. 3-Dehydroquinate-Synthase-Rxn.D (EC 4.2.3.4), encoded by srt:Srot_1922.
- 1-(2-carboxyphenylamino)-1-deoxyribulose 5-phosphate + H+ => H2O + CO2 + Indoleglycerol phosphate in the cytosol. 1-(2-Carboxyphenylamino)-1-deoxy-D-ribulose-5-phosphate (EC 4.1.1.48), encoded by rpy:Y013_05330.
- Indoleglycerol phosphate <=> indol + Glyceraldehyde3-phosphate in the cytosol. (1S,2R)-1-C-(Indol-3-Yl)Glycerol 3-Phosphate D-Glyceraldehyde-3-Phosphate-Lyase (EC 4.1.2.8, 4.2.1.20), encoded by srt:Srot_0454 or srt:Srot_0453.
- L-Serine + indol => L-Tryptophan + H2O in the cytosol. L-Serine hydro-lyase (adding indoleglycerol-phosphate) (EC 4.2.1.122, 4.2.1.20), encoded by srt:Srot_0454 or srt:Srot_0453.

Subsystem: Phenylalanine, tyrosine and tryptophan biosynthesis